Path2Models BMID000000141259: Reactions with no subsystem (part 4 of 7)
Organism: Alicycliphilus denitrificans (strain DSM 14773 / CIP 107495 / K601)
795 reactions and 848 genes.

reaction | equation | compartment | EC | gene rule | PMID
MNXR22341_i | diphosphate(3-) + AMP + 3-[(3aS,4S,7aS)-7a-methyl-1,5-dioxo-octahydro-1H-inden-4-yl]propanoyl-CoA <=> CoA + ATP + 9,17-dioxo-1,2,3,4,10,19-hexanorandrostan-5-oate | intracellular | 6.2.1.3 | MetaCyc_GHU6_508_MONOMER or MetaCyc_GHU6_588_MONOMER or MetaCyc_GHU6_723_MONOMER or MetaCyc_GHU6_1565_MONOMER or MetaCyc_GHU6_2506_MONOMER or MetaCyc_GHU6_3115_MONOMER or MetaCyc_GHU6_3124_MONOMER or MetaCyc_GHU6_3289_MONOMER or MetaCyc_GHU6_4199_MONOMER or MetaCyc_GHU6_4208_MONOMER or MetaCyc_GHU6_4318_MONOMER or MetaCyc_GHU6_4557_MONOMER | -
MNXR55347_i | diphosphate(3-) + AMP + α-linolenoyl-CoA <=> CoA + ATP + alpha-linolenate | intracellular | 6.2.1.3 | MetaCyc_GHU6_508_MONOMER or MetaCyc_GHU6_588_MONOMER or MetaCyc_GHU6_723_MONOMER or MetaCyc_GHU6_1565_MONOMER or MetaCyc_GHU6_2506_MONOMER or MetaCyc_GHU6_3115_MONOMER or MetaCyc_GHU6_3124_MONOMER or MetaCyc_GHU6_3289_MONOMER or MetaCyc_GHU6_4199_MONOMER or MetaCyc_GHU6_4208_MONOMER or MetaCyc_GHU6_4318_MONOMER or MetaCyc_GHU6_4557_MONOMER | -
MNXR61858_i | diphosphate(3-) + AMP + a 2,3,4-saturated fatty acyl CoA <=> CoA + ATP + a 2,3,4-saturated fatty acid | intracellular | 6.2.1.3 | MetaCyc_GHU6_508_MONOMER or MetaCyc_GHU6_588_MONOMER or MetaCyc_GHU6_723_MONOMER or MetaCyc_GHU6_1565_MONOMER or MetaCyc_GHU6_2506_MONOMER or MetaCyc_GHU6_3115_MONOMER or MetaCyc_GHU6_3124_MONOMER or MetaCyc_GHU6_3289_MONOMER or MetaCyc_GHU6_4199_MONOMER or MetaCyc_GHU6_4208_MONOMER or MetaCyc_GHU6_4318_MONOMER or MetaCyc_GHU6_4557_MONOMER | -
MNXR64197_i | H2O + a 2,3,4-saturated fatty acyl CoA <=> H(+) + CoA + a 2,3,4-saturated fatty acid | intracellular | 3.1.2.2 | MetaCyc_GHU6_3601_MONOMER | -
MNXR64144_i | H2O + fatty aldehyde + NAD(+) <=> 2 H(+) + NADH(2-) + a 2,3,4-saturated fatty acid | intracellular | 1.2.1.- | - | -
MNXR61625_i | CoA + 2-oxoglutarate + NAD(+) <=> NADH(2-) + CO(2) + succinyl-CoA | intracellular | - | MetaCyc_GHU6_3060_MONOMER | -
MNXR61630_i | 3-oxo monocarboxylic acid + succinyl-CoA <=> 3-oxo-fatty acyl-CoA(4-) + succinate(2-) | intracellular | 2.8.3.5 | MetaCyc_GHU6_2636_MONOMER or MetaCyc_GHU6_2637_MONOMER | -
MNXR61995_i | CoA + 3-oxo-fatty acyl-CoA(4-) <=> acetyl-CoA(4-) + a 2,3,4-saturated fatty acyl CoA | intracellular | 2.3.1.16 | MetaCyc_GHU6_131_MONOMER or MetaCyc_GHU6_643_MONOMER or MetaCyc_GHU6_1177_MONOMER or MetaCyc_GHU6_1694_MONOMER or MetaCyc_GHU6_3282_MONOMER or MetaCyc_GHU6_4167_MONOMER or MetaCyc_GHU6_4393_MONOMER | -
MNXR64209_i | H(+) + a trans-2-enoyl-CoA + NADPH <=> NADP(+) + a 2,3,4-saturated fatty acyl CoA | intracellular | 1.3.1.38 | MetaCyc_GHU6_176_MONOMER | -
MNXR62516_i | H(+) + H(+) + apo-4'-lycopenoate + NADPH <=> apo-4'-lycopenal + H2O + NADP(+) | intracellular | 1.2.1.- | MetaCyc_GHU6_1550_MONOMER or MetaCyc_GHU6_2922_MONOMER or MetaCyc_GHU6_3181_MONOMER or MetaCyc_GHU6_3824_MONOMER or MetaCyc_GHU6_4528_MONOMER | -
MNXR23892_i | H(+) + a 3-oxo-cis-vaccenoyl-[acp] + NADPH <=> a (R)-3-hydroxy-cis-vaccenoyl-[acp] + NADP(+) | intracellular | 1.1.1.100 | MetaCyc_GHU6_1275_MONOMER | -
MNXR23893_i | a (R)-3-hydroxy-cis-vaccenoyl-[acp] <=> a cis-vaccen-2-enoyl-[acp] + H2O | intracellular | 4.2.1.59 | - | -
MNXR20300_i | H(+) + trans-Δ2, cis-Δ4-decadienoyl-CoA + NADPH <=> NADP(+) + trans-dec-2-enoyl-CoA | intracellular | 1.3.1.34 | MetaCyc_GHU6_134_MONOMER | -
MNXR63112_i | an oxidized electron-transfer flavoprotein + decanoyl-CoA <=> a reduced electron-transfer flavoprotein + trans-dec-2-enoyl-CoA | intracellular | 1.3.8.7 | MetaCyc_GHU6_129_MONOMER or MetaCyc_GHU6_140_MONOMER or MetaCyc_GHU6_1691_MONOMER or MetaCyc_GHU6_4739_MONOMER | -
MNXR62459_i | an oxidized electron-transfer flavoprotein + a medium-chain 2,3,4-saturated fatty acyl CoA <=> a reduced electron-transfer flavoprotein + a medium-chain trans-2,3-dehydroacyl-CoA | intracellular | 1.3.8.7 | MetaCyc_GHU6_129_MONOMER or MetaCyc_GHU6_140_MONOMER or MetaCyc_GHU6_1691_MONOMER or MetaCyc_GHU6_4739_MONOMER | -
MNXR20180_i | crotonoyl-CoA(4-) + a reduced electron-transfer flavoprotein <=> an oxidized electron-transfer flavoprotein + butanoyl-CoA | intracellular | 1.3.8.1 | MetaCyc_GHU6_110_MONOMER or MetaCyc_GHU6_172_MONOMER or MetaCyc_GHU6_228_MONOMER or MetaCyc_GHU6_312_MONOMER or MetaCyc_GHU6_488_MONOMER or MetaCyc_GHU6_640_MONOMER or MetaCyc_GHU6_1173_MONOMER or MetaCyc_GHU6_1243_MONOMER or MetaCyc_GHU6_1485_MONOMER or MetaCyc_GHU6_1513_MONOMER or MetaCyc_GHU6_1528_MONOMER or MetaCyc_GHU6_1688_MONOMER or MetaCyc_GHU6_1707_MONOMER or MetaCyc_GHU6_1855_MONOMER or MetaCyc_GHU6_1858_MONOMER or MetaCyc_GHU6_1886_MONOMER or MetaCyc_GHU6_2491_MONOMER or MetaCyc_GHU6_2550_MONOMER or MetaCyc_GHU6_2584_MONOMER or MetaCyc_GHU6_2905_MONOMER or MetaCyc_GHU6_3908_MONOMER or MetaCyc_GHU6_3966_MONOMER or MetaCyc_GHU6_4104_MONOMER or MetaCyc_GHU6_4226_MONOMER or MetaCyc_GHU6_4734_MONOMER | -
MNXR63858_i | an oxidized electron-transfer flavoprotein + isovaleryl-CoA <=> a reduced electron-transfer flavoprotein + 3-methylcrotonyl-CoA | intracellular | 1.3.8.4 | MetaCyc_GHU6_16_MONOMER or MetaCyc_GHU6_83_MONOMER or MetaCyc_GHU6_151_MONOMER or MetaCyc_GHU6_177_MONOMER or MetaCyc_GHU6_179_MONOMER or MetaCyc_GHU6_1048_MONOMER or MetaCyc_GHU6_1182_MONOMER or MetaCyc_GHU6_1245_MONOMER or MetaCyc_GHU6_1254_MONOMER or MetaCyc_GHU6_1537_MONOMER or MetaCyc_GHU6_1566_MONOMER or MetaCyc_GHU6_1866_MONOMER or MetaCyc_GHU6_3151_MONOMER or MetaCyc_GHU6_4166_MONOMER or MetaCyc_GHU6_4231_MONOMER | -
MNXR62076_i | an oxidized electron-transfer flavoprotein + propanoyl-CoA <=> a reduced electron-transfer flavoprotein + acryloyl-CoA(4-) | intracellular | 1.3.8.- | - | -
MNXR19295_i | H2O + an oxidized electron-transfer flavoprotein + trimethylamine <=> a reduced electron-transfer flavoprotein + formaldehyde + dimethylaminium | intracellular | 1.5.8.2 | MetaCyc_GHU6_1497_MONOMER | -
MNXR36760_i | an oxidized electron-transfer flavoprotein + 2-methylbutanoyl-CoA <=> a reduced electron-transfer flavoprotein + 2-methylbut-2-enoyl-CoA | intracellular | 1.3.8.5 | - | -
MNXR64201_i | H2O + 2-methylbut-2-enoyl-CoA <=> 2-methyl-3-hydroxybutyryl-CoA | intracellular | 4.2.1.17 | MetaCyc_GHU6_11_MONOMER or MetaCyc_GHU6_32_MONOMER or MetaCyc_GHU6_85_MONOMER or MetaCyc_GHU6_155_MONOMER or MetaCyc_GHU6_180_MONOMER or MetaCyc_GHU6_645_MONOMER or MetaCyc_GHU6_1124_MONOMER or MetaCyc_GHU6_1162_MONOMER or MetaCyc_GHU6_1169_MONOMER or MetaCyc_GHU6_1174_MONOMER or MetaCyc_GHU6_1491_MONOMER or MetaCyc_GHU6_1516_MONOMER or MetaCyc_GHU6_1556_MONOMER or MetaCyc_GHU6_1647_MONOMER or MetaCyc_GHU6_1654_MONOMER or MetaCyc_GHU6_1695_MONOMER or MetaCyc_GHU6_1865_MONOMER or MetaCyc_GHU6_1877_MONOMER or MetaCyc_GHU6_1890_MONOMER or MetaCyc_GHU6_1891_MONOMER or MetaCyc_GHU6_2546_MONOMER or MetaCyc_GHU6_2587_MONOMER or MetaCyc_GHU6_3148_MONOMER or MetaCyc_GHU6_3675_MONOMER or MetaCyc_GHU6_3965_MONOMER or MetaCyc_GHU6_4164_MONOMER or MetaCyc_GHU6_4197_MONOMER or MetaCyc_GHU6_4317_MONOMER or MetaCyc_GHU6_4564_MONOMER | -
MNXR61443_i | H(+) + NADH(2-) + 2-methylacetoacetyl-CoA(4-) <=> 2-methyl-3-hydroxybutyryl-CoA + NAD(+) | intracellular | 1.1.1.178 | MetaCyc_GHU6_132_MONOMER or MetaCyc_GHU6_1696_MONOMER or MetaCyc_GHU6_3315_MONOMER | -
MNXR23949_i | H(+) + NADH(2-) + a trans hex-2-enoyl-[acp] <=> a hexanoyl-[acp] + NAD(+) | intracellular | 1.3.1.9 | - | -
MNXR63793_i | H(+) + a hexanoyl-[acp] + malonyl-CoA <=> CoA + CO(2) + a 3-oxo-octanoyl-[acp] | intracellular | 2.3.1.41 | MetaCyc_GHU6_590_MONOMER or MetaCyc_GHU6_1273_MONOMER | -
MNXR37881_i | CO(2) + a 3-oxo-octanoyl-[acp] + holo-[acyl-carrier protein] <=> a malonyl-[acp] + a hexanoyl-[acp] | intracellular | 2.3.1.41 | MetaCyc_GHU6_590_MONOMER or MetaCyc_GHU6_1273_MONOMER | -
MNXR62388_i | a 3-oxo-glutaryl-[acp] methyl ester + CoA + CO(2) <=> a malonyl-[acp] + malonyl-CoA methyl ester | intracellular | 2.3.1.180 | - | -
MNXR64020_i | a cis-delta11-3-oxo-C30:1-[acp] + CO(2) + holo-[acyl-carrier protein] <=> a cis-delta9-C28:1-[acp] + a malonyl-[acp] | intracellular | 2.3.1.41 | MetaCyc_GHU6_590_MONOMER or MetaCyc_GHU6_1273_MONOMER | -
MNXR64048_i | a cis,cis-delta5,23-C42:2-[acp] + a malonyl-[acp] <=> a cis,cis-delta7,25-3-oxo-C44:2-[acp] + CO(2) + holo-[acyl-carrier protein] | intracellular | 2.3.1.179 | MetaCyc_GHU6_1277_MONOMER | -
MNXR64056_i | H(+) + a cis,cis-delta7,25-3-oxo-C44:2-[acp] + NADPH <=> a cis,cis-delta7,25-3-hydroxyC44:2-[acp] + NADP(+) | intracellular | 1.1.1.100 | MetaCyc_GHU6_1275_MONOMER or MetaCyc_GHU6_74_MONOMER or MetaCyc_GHU6_75_MONOMER or MetaCyc_GHU6_313_MONOMER or MetaCyc_GHU6_988_MONOMER or MetaCyc_GHU6_1156_MONOMER or MetaCyc_GHU6_1157_MONOMER or MetaCyc_GHU6_1515_MONOMER or MetaCyc_GHU6_1530_MONOMER or MetaCyc_GHU6_1567_MONOMER or MetaCyc_GHU6_1862_MONOMER or MetaCyc_GHU6_2111_MONOMER or MetaCyc_GHU6_2537_MONOMER or MetaCyc_GHU6_2598_MONOMER or MetaCyc_GHU6_3114_MONOMER or MetaCyc_GHU6_3122_MONOMER or MetaCyc_GHU6_3253_MONOMER or MetaCyc_GHU6_3681_MONOMER or MetaCyc_GHU6_3979_MONOMER or MetaCyc_GHU6_4101_MONOMER or MetaCyc_GHU6_4154_MONOMER or MetaCyc_GHU6_4394_MONOMER or MetaCyc_GHU6_4578_MONOMER or MetaCyc_GHU6_4599_MONOMER | -
MNXR23861_i | H(+) + NADPH + an acetoacetyl-[acp] <=> NADP(+) + a (R)-3-hydroxybutanoyl-[acp] | intracellular | 1.1.1.100 | MetaCyc_GHU6_1275_MONOMER or MetaCyc_GHU6_74_MONOMER or MetaCyc_GHU6_75_MONOMER or MetaCyc_GHU6_313_MONOMER or MetaCyc_GHU6_988_MONOMER or MetaCyc_GHU6_1156_MONOMER or MetaCyc_GHU6_1157_MONOMER or MetaCyc_GHU6_1515_MONOMER or MetaCyc_GHU6_1530_MONOMER or MetaCyc_GHU6_1567_MONOMER or MetaCyc_GHU6_1862_MONOMER or MetaCyc_GHU6_2111_MONOMER or MetaCyc_GHU6_2537_MONOMER or MetaCyc_GHU6_2598_MONOMER or MetaCyc_GHU6_3114_MONOMER or MetaCyc_GHU6_3122_MONOMER or MetaCyc_GHU6_3253_MONOMER or MetaCyc_GHU6_3681_MONOMER or MetaCyc_GHU6_3979_MONOMER or MetaCyc_GHU6_4101_MONOMER or MetaCyc_GHU6_4154_MONOMER or MetaCyc_GHU6_4394_MONOMER or MetaCyc_GHU6_4578_MONOMER or MetaCyc_GHU6_4599_MONOMER | -
MNXR20006_i | H2O + a crotonyl-[acp] <=> a (R)-3-hydroxybutanoyl-[acp] | intracellular | 4.2.1.59 | - | -
MNXR63284_i | H(+) + NADPH + acetoacetyl-CoA <=> (R)-3-hydroxybutanoyl-CoA(4-) + NADP(+) | intracellular | 1.1.1.36 | MetaCyc_GHU6_1741_MONOMER or MetaCyc_GHU6_2488_MONOMER | -
MNXR64031_i | H(+) + a cis,cis-delta13,25-3-oxo-C44:2-[acp] + NADPH <=> a cis,cis-delta13,25-3-hydroxyC44:2-[acp] + NADP(+) | intracellular | 1.1.1.100 | MetaCyc_GHU6_1275_MONOMER or MetaCyc_GHU6_74_MONOMER or MetaCyc_GHU6_75_MONOMER or MetaCyc_GHU6_313_MONOMER or MetaCyc_GHU6_988_MONOMER or MetaCyc_GHU6_1156_MONOMER or MetaCyc_GHU6_1157_MONOMER or MetaCyc_GHU6_1515_MONOMER or MetaCyc_GHU6_1530_MONOMER or MetaCyc_GHU6_1567_MONOMER or MetaCyc_GHU6_1862_MONOMER or MetaCyc_GHU6_2111_MONOMER or MetaCyc_GHU6_2537_MONOMER or MetaCyc_GHU6_2598_MONOMER or MetaCyc_GHU6_3114_MONOMER or MetaCyc_GHU6_3122_MONOMER or MetaCyc_GHU6_3253_MONOMER or MetaCyc_GHU6_3681_MONOMER or MetaCyc_GHU6_3979_MONOMER or MetaCyc_GHU6_4101_MONOMER or MetaCyc_GHU6_4154_MONOMER or MetaCyc_GHU6_4394_MONOMER or MetaCyc_GHU6_4578_MONOMER or MetaCyc_GHU6_4599_MONOMER | -
MNXR62624_i | H(+) + β-ketovaleryl-CoA + NADPH <=> (R)-3-hydroxyvaleryl-CoA + NADP(+) | intracellular | 1.1.1.36 | - | -
MNXR62989_i | H(+) + NADPH + 3-oxo-docosapentaenoyl-CoA <=> NADP(+) + 3-hydroxy-docosapentaenoyl-CoA | intracellular | 1.1.1.100 | MetaCyc_GHU6_1275_MONOMER or MetaCyc_GHU6_74_MONOMER or MetaCyc_GHU6_75_MONOMER or MetaCyc_GHU6_313_MONOMER or MetaCyc_GHU6_988_MONOMER or MetaCyc_GHU6_1156_MONOMER or MetaCyc_GHU6_1157_MONOMER or MetaCyc_GHU6_1515_MONOMER or MetaCyc_GHU6_1530_MONOMER or MetaCyc_GHU6_1567_MONOMER or MetaCyc_GHU6_1862_MONOMER or MetaCyc_GHU6_2111_MONOMER or MetaCyc_GHU6_2537_MONOMER or MetaCyc_GHU6_2598_MONOMER or MetaCyc_GHU6_3114_MONOMER or MetaCyc_GHU6_3122_MONOMER or MetaCyc_GHU6_3253_MONOMER or MetaCyc_GHU6_3681_MONOMER or MetaCyc_GHU6_3979_MONOMER or MetaCyc_GHU6_4101_MONOMER or MetaCyc_GHU6_4154_MONOMER or MetaCyc_GHU6_4394_MONOMER or MetaCyc_GHU6_4578_MONOMER or MetaCyc_GHU6_4599_MONOMER | -
MNXR37828_i | 3 H(+) + NADP(+) + divinyl protochlorophyllide a <=> NADPH + 131-oxo-magnesium-protoporphyrin IX 13-monomethyl ester | intracellular | 1.14.13.- | - | -
MNXR37827_i | 3 H(+) + NADP(+) + 131-oxo-magnesium-protoporphyrin IX 13-monomethyl ester <=> NADPH + 131-hydroxy-magnesium-protoporphyrin IX 13-monomethyl ester | intracellular | 1.14.13.- | - | -
MNXR52397_i | H2O + NADPH + magnesium-protoporphyrin IX 13-monomethyl ester <=> 3 H(+) + NADP(+) + 131-hydroxy-magnesium-protoporphyrin IX 13-monomethyl ester | intracellular | 1.14.13.- | - | -
MNXR64012_i | H(+) + a cis-delta19-3-oxo-C38:1-[acp] + NADPH <=> a cis-delta19-3-hydroxyC38:1-[acp] + NADP(+) | intracellular | 1.1.1.100 | MetaCyc_GHU6_1275_MONOMER | -
MNXR23882_i | H(+) + NADPH + a 3-oxo-palmitoyl-[acp] <=> an (R)-3-hydroxypalmitoyl-[acp] + NADP(+) | intracellular | 1.1.1.100 | MetaCyc_GHU6_1275_MONOMER | -
MNXR20008_i | H2O + a trans hexadecenoyl-[acp] <=> an (R)-3-hydroxypalmitoyl-[acp] | intracellular | 4.2.1.59 | - | -
MNXR62733_i | H(+) + NADPH + 3-oxo-eicosatrienoyl-CoA <=> NADP(+) + 3-hydroxy-eicosatrienoyl-CoA | intracellular | 1.1.1.100 | MetaCyc_GHU6_1275_MONOMER or MetaCyc_GHU6_74_MONOMER or MetaCyc_GHU6_75_MONOMER or MetaCyc_GHU6_313_MONOMER or MetaCyc_GHU6_988_MONOMER or MetaCyc_GHU6_1156_MONOMER or MetaCyc_GHU6_1157_MONOMER or MetaCyc_GHU6_1515_MONOMER or MetaCyc_GHU6_1530_MONOMER or MetaCyc_GHU6_1567_MONOMER or MetaCyc_GHU6_1862_MONOMER or MetaCyc_GHU6_2111_MONOMER or MetaCyc_GHU6_2537_MONOMER or MetaCyc_GHU6_2598_MONOMER or MetaCyc_GHU6_3114_MONOMER or MetaCyc_GHU6_3122_MONOMER or MetaCyc_GHU6_3253_MONOMER or MetaCyc_GHU6_3681_MONOMER or MetaCyc_GHU6_3979_MONOMER or MetaCyc_GHU6_4101_MONOMER or MetaCyc_GHU6_4154_MONOMER or MetaCyc_GHU6_4394_MONOMER or MetaCyc_GHU6_4578_MONOMER or MetaCyc_GHU6_4599_MONOMER | -
RXN66-482 | phytenoyl-CoA: C41H68N7O17P3S + NADPH + H(+) <=> phytanoyl-CoA(4-) + NADP(+) | intracellular | - | MetaCyc_GHU6_176_MONOMER | -
MNXR64021_i | H(+) + a cis-delta11-3-oxo-C30:1-[acp] + NADPH <=> a cis-delta11-3-hydroxyC30:1-[acp] + NADP(+) | intracellular | 1.1.1.100 | MetaCyc_GHU6_1275_MONOMER | -
MNXR3146_i | H(+) + (S)-2-hydroxy-2-ethyl-3-oxobutanoate + NADPH <=> (2R,3R)-2,3-dihydroxy-3-methylpentanoate + NADP(+) | intracellular | 1.1.1.86 | MetaCyc_GHU6_3164_MONOMER | -
primary_alcohol:NADP+ oxidoreductase | H(+) + aldehyde + NADPH <=> NADP(+) + a primary alcohol | intracellular | 1.1.1.2, 1.1.1.71 | MetaCyc_GHU6_4351_MONOMER or MetaCyc_GHU6_3809_MONOMER | -
phosphate-monoester phosphohydrolase | a primary alcohol + phosphate <=> phosphate monoester (0) + H2O | intracellular | 3.1.3.1, 3.1.3.2 | MetaCyc_GHU6_1411_MONOMER | -
alkane,reduced-flavoprotein:oxygen oxidoreductase (RH-hydroxylating) | H2O + an oxidized flavoprotein + a primary alcohol <=> a reduced flavoprotein + A + dioxygen | intracellular | 1.14.14.1 | MetaCyc_GHU6_1323_MONOMER | -
MNXR62642_i | H2O + A + 2 dioxygen <=> 2 H(+) + 2 superoxide + a primary alcohol | intracellular | 1.17.3.2 | MetaCyc_GHU6_4086_MONOMER | -
Glycerophosphodiester glycerophosphohydrolase | H2O + glycerol 1-phosphodiester <=> H(+) + sn-glycerol 3-phosphate(2-) + a primary alcohol | intracellular | 3.1.4.46 | MetaCyc_GHU6_913_MONOMER | -
Carboxylic-ester hydrolase | H(+) + fatty acid anion + a primary alcohol <=> carboxylic ester + H2O | intracellular | 3.1.1.1 | MetaCyc_GHU6_2318_MONOMER | -
MNXR61450_i | [protein]-disulfide + H2O + a primary alcohol <=> alkyl hydroperoxide + 2 peptidyl-cysteine | intracellular | 1.11.1.15 | MetaCyc_GHU6_1675_MONOMER | -
MNXR63926_i | thioredoxin + alkyl hydroperoxide <=> thioredoxin disulfide + H2O + a primary alcohol | intracellular | 1.11.1.15 | MetaCyc_GHU6_1675_MONOMER | -
RXN-13805 | hexadecanedioyl-CoA: C37H60N7O19P3S + sn-glycerol 3-phosphate(2-) <=> CoA + 1-C16:0-DCA-2-LPA: C19H35O9P | intracellular | - | MetaCyc_GHU6_3475_MONOMER | -
MNXR55516_i | Ubiquinone-8 + sn-glycerol 3-phosphate(2-) <=> ubiquinol-8 + glycerone phosphate | intracellular | 1.1.5.3, 1.1.99.5 | MetaCyc_GHU6_4425_MONOMER | -
MNXR49865_i | glycerone phosphate + an electron-transfer-related quinol <=> an electron-transfer-related quinone + sn-glycerol 3-phosphate(2-) | intracellular | 1.1.5.3 | MetaCyc_GHU6_4425_MONOMER | -
MNXR49244_i | pyruvate + an electron-transfer-related quinol <=> an electron-transfer-related quinone + (R)-lactate | intracellular | 1.1.5.- | - | -
MNXR61920_i | 2 H(+) + 2 a reduced c-type cytochrome + pyruvate <=> 2 ferricytochrome c + (R)-lactate | intracellular | 1.1.2.4 | MetaCyc_GHU6_66_MONOMER or MetaCyc_GHU6_460_MONOMER or MetaCyc_GHU6_1465_MONOMER | -
MNXR63083_i | 3 H(+) + a reduced c-type cytochrome + nitric oxide <=> ferricytochrome c + hydroxylamine | intracellular | 1.7.2.- | - | -
MNXR61976_i | H2O + 2 ferricytochrome c + hydroxylamine <=> 5 H(+) + nitrite + 2 a reduced c-type cytochrome | intracellular | 1.7.2.- | - | -
MNXR61999_i | (S)-lactate + 2 ferricytochrome c <=> 2 a reduced c-type cytochrome + pyruvate | intracellular | 1.1.2.3 | MetaCyc_GHU6_1030_MONOMER or MetaCyc_GHU6_1252_MONOMER or MetaCyc_GHU6_1409_MONOMER | -
MNXR61472_i | H2O + 2 ferricytochrome c + trimethylamine <=> 2 H(+) + 2 a reduced c-type cytochrome + trimethylamine N-oxide | intracellular | 1.7.2.3 | MetaCyc_GHU6_483_MONOMER | -
MNXR62554_i | H2O + 2 ferricytochrome c + dinitrogen <=> 2 H(+) + 2 a reduced c-type cytochrome + dinitrogen oxide | intracellular | 1.7.2.4 | MetaCyc_GHU6_1382_MONOMER | -
MNXR61915_i | 2 H2O + 2 ferricytochrome c <=> 2 a reduced c-type cytochrome + hydrogen peroxide | intracellular | 1.11.1.5 | MetaCyc_GHU6_238_MONOMER | -
MNXR63084_i | a reduced c-type cytochrome + an oxidized cytochrome c554 <=> a reduced cytochrome c554 + ferricytochrome c | intracellular | - | - | -
MNXR61449_i | 2 a reduced c-type cytochrome + L-glutamine residue <=> an ubiquinol + 2 ferricytochrome c | intracellular | 1.10.2.2 | MetaCyc_GHU6_863_MONOMER | -
MNXR64189_i | succinate(2-) + L-glutamine residue <=> an ubiquinol + fumarate(2-) | intracellular | 1.3.5.1 | MetaCyc_GHU6_2241_MONOMER or MetaCyc_GHU6_2238_MONOMER or MetaCyc_GHU6_2239_MONOMER | -
MNXR63940_i | nitrite + H2O + L-glutamine residue <=> an ubiquinol + nitrate | intracellular | 1.7.99.4 | MetaCyc_GHU6_470_MONOMER or MetaCyc_GHU6_471_MONOMER or MetaCyc_GHU6_472_MONOMER or MetaCyc_GHU6_473_MONOMER or MetaCyc_GHU6_1054_MONOMER or MetaCyc_GHU6_1060_MONOMER or MetaCyc_GHU6_2618_MONOMER | -
MNXR63900_i | L-glutamine residue + sn-glycerol 3-phosphate(2-) <=> an ubiquinol + glycerone phosphate | intracellular | 1.1.5.3 | - | -
MNXR63906_i | 4 H(+) + 2 H2O + 2 L-glutamine residue <=> 4 H(+) + 2 an ubiquinol + dioxygen | intracellular | 1.10.3.- | MetaCyc_GHU6_2277_MONOMER or MetaCyc_GHU6_2359_MONOMER or MetaCyc_GHU6_2360_MONOMER | -
MNXR62587_i | 5 H(+) + 2 H2O + 2 L-glutamine residue <=> 5 H(+) + 2 an ubiquinol + dioxygen | intracellular | 1.10.3.10, 1.10.3.11 | MetaCyc_GHU6_2277_MONOMER or MetaCyc_GHU6_2359_MONOMER or MetaCyc_GHU6_2360_MONOMER | -
MNXR63948_i | (S)-dihydroorotate + L-glutamine residue <=> an ubiquinol + orotate | intracellular | 1.3.5.2, 1.3.99.11 | MetaCyc_GHU6_2439_MONOMER | -
MNXR62045_i | 5 H(+) + NADH(2-) + L-glutamine residue <=> 4 H(+) + an ubiquinol + NAD(+) | intracellular | 1.6.5.3 | MetaCyc_GHU6_3299_MONOMER or MetaCyc_GHU6_4070_MONOMER or MetaCyc_GHU6_4071_MONOMER | -
MNXR22345_i | H(+) + NADH(2-) + 3-[(3aS,4S,5R,7aS)-5-hydroxy-7a-methyl-1-oxo-octahydro-1H-inden-4-yl]-3-oxopropanoyl-CoA <=> NAD(+) + 3-[(3aS,4S,5R,7aS)-5-hydroxy-7a-methyl-1-oxo-octahydro-1H-inden-4-yl]-3-hydroxypropanoyl-CoA | intracellular | 1.1.1.35 | MetaCyc_GHU6_642_MONOMER or MetaCyc_GHU6_143_MONOMER or MetaCyc_GHU6_153_MONOMER or MetaCyc_GHU6_2289_MONOMER | -
MNXR22344_i | H2O + (2E)-3-[(3aS,4S,5R,7aS)-5-hydroxy-7a-methyl-1-oxo-octahydro-1H-inden-4-yl]prop-2-enoyl-CoA <=> 3-[(3aS,4S,5R,7aS)-5-hydroxy-7a-methyl-1-oxo-octahydro-1H-inden-4-yl]-3-hydroxypropanoyl-CoA | intracellular | 4.2.1.- | - | -
MNXR23952_i | H(+) + NADH(2-) + a trans dodec-2-enoyl-[acp] <=> a dodecanoyl-[acp] + NAD(+) | intracellular | 1.3.1.9 | - | -
MNXR37884_i | CO(2) + a 3-oxo-myristoyl-[acp] + holo-[acyl-carrier protein] <=> a dodecanoyl-[acp] + a malonyl-[acp] | intracellular | 2.3.1.41 | MetaCyc_GHU6_590_MONOMER or MetaCyc_GHU6_1273_MONOMER | -
MNXR37315_i | a 3-oxo-cis-Δ7-tetradecenoyl-[acp] + CO(2) + holo-[acyl-carrier protein] <=> a cis-Δ5-dodecenoyl-[acp] + a malonyl-[acp] | intracellular | 2.3.1.41 | MetaCyc_GHU6_590_MONOMER or MetaCyc_GHU6_1273_MONOMER | -
MNXR24132_i | H(+) + a trans-Δ3-cis-Δ5-dodecenoyl-[acp] + NADPH <=> a cis-Δ5-dodecenoyl-[acp] + NADP(+) | intracellular | 1.3.1.10 | - | -
aldehyde:NADP+ oxidoreductase | H2O + aldehyde + NADP(+) <=> 2 H(+) + NADPH + fatty acid anion | intracellular | 1.2.1.4, 1.2.1.5 | MetaCyc_GHU6_1550_MONOMER or MetaCyc_GHU6_2922_MONOMER or MetaCyc_GHU6_3181_MONOMER or MetaCyc_GHU6_3824_MONOMER or MetaCyc_GHU6_4528_MONOMER | -
Monocarboxylic acid amide amidohydrolase | H2O + monocarboxylic acid amide <=> H(+) + NH4(+) + fatty acid anion | intracellular | 3.5.1.4 | MetaCyc_GHU6_242_MONOMER or MetaCyc_GHU6_942_MONOMER or MetaCyc_GHU6_1220_MONOMER or MetaCyc_GHU6_2322_MONOMER or MetaCyc_GHU6_3516_MONOMER or MetaCyc_GHU6_319_MONOMER | -
Acyl phosphate phosphohydrolase | H(+) + fatty acid anion + phosphate <=> acyl monophosphate + H2O | intracellular | 3.6.1.7 | MetaCyc_GHU6_18_MONOMER | -
N-Acyl-L-aspartate amidohydrolase | H2O + N-acyl-L-aspartic acid <=> L-aspartate(1-) + fatty acid anion | intracellular | 3.5.1.15 | MetaCyc_GHU6_4684_MONOMER | -
MNXR36924_i | an L-amino acid + L-aspartate(1-) <=> a dipetide with aspartate at N-terminal + H2O | intracellular | 3.4.13.21 | MetaCyc_GHU6_4220_MONOMER | -
MNXR20784_i | H(+) + canavaninosuccinate + diphosphate(3-) + AMP <=> O-ureidohomoserine + ATP + L-aspartate(1-) | intracellular | 6.3.4.5 | MetaCyc_GHU6_3463_MONOMER | -
MNXR62985_i | ATP + L-aspartate(1-) + cyanophycin primer <=> ADP + phosphate + cyanophycin primer-L-aspartate | intracellular | 6.3.2.29 | MetaCyc_GHU6_742_MONOMER or MetaCyc_GHU6_743_MONOMER | -
MNXR62986_i | ATP + L-argininium(1+) + cyanophycin primer-L-aspartate <=> ADP + cyanophycin macromolecule + phosphate | intracellular | 6.3.2.30 | MetaCyc_GHU6_742_MONOMER | -
MNXR61758_i | H2O + cyanophycin macromolecule <=> beta-L-aspartyl-L-arginine | intracellular | 3.4.15.6 | - | -
MNXR61844_i | ADP + cyanophycin macromolecule + phosphate <=> [cyanophycin]-L-aspartate + ATP + L-argininium(1+) | intracellular | 6.3.2.30 | MetaCyc_GHU6_742_MONOMER | -
MNXR61843_i | ATP + L-aspartate(1-) + cyanophycin macromolecule <=> [cyanophycin]-L-aspartate + ADP + phosphate | intracellular | 6.3.2.29 | MetaCyc_GHU6_742_MONOMER or MetaCyc_GHU6_743_MONOMER | -
MNXR9564_i | H(+) + N(omega)-hydroxyarginine + CO(2) + succinate(2-) <=> 2-oxoglutarate + dioxygen + L-argininium(1+) | intracellular | 1.14.11.34 | - | -
2-oxoglutarate:oxygen oxidoreductase (decarboxylating, ethylene-forming) | 2 H(+) + 2-oxoglutarate + dioxygen <=> 3 CO(2) + H2O + ethene | intracellular | 1.13.12.19 | - | -
MNXR62057_i | H(+) + oxalyl-CoA(5-) <=> CO(2) + formyl-CoA | intracellular | 4.1.1.8 | MetaCyc_GHU6_3166_MONOMER | -
MNXR63855_i | formate + oxalyl-CoA(5-) <=> oxalate(2-) + formyl-CoA | intracellular | 2.8.3.16 | MetaCyc_GHU6_10_MONOMER or MetaCyc_GHU6_150_MONOMER or MetaCyc_GHU6_159_MONOMER or MetaCyc_GHU6_184_MONOMER or MetaCyc_GHU6_186_MONOMER or MetaCyc_GHU6_189_MONOMER or MetaCyc_GHU6_259_MONOMER or MetaCyc_GHU6_486_MONOMER or MetaCyc_GHU6_519_MONOMER or MetaCyc_GHU6_544_MONOMER or MetaCyc_GHU6_1049_MONOMER or MetaCyc_GHU6_1155_MONOMER or MetaCyc_GHU6_1158_MONOMER or MetaCyc_GHU6_1255_MONOMER or MetaCyc_GHU6_1486_MONOMER or MetaCyc_GHU6_1506_MONOMER or MetaCyc_GHU6_1507_MONOMER or MetaCyc_GHU6_1518_MONOMER or MetaCyc_GHU6_1534_MONOMER or MetaCyc_GHU6_1541_MONOMER or MetaCyc_GHU6_1701_MONOMER or MetaCyc_GHU6_1706_MONOMER or MetaCyc_GHU6_1856_MONOMER or MetaCyc_GHU6_1885_MONOMER or MetaCyc_GHU6_2251_MONOMER or MetaCyc_GHU6_2510_MONOMER or MetaCyc_GHU6_2549_MONOMER or MetaCyc_GHU6_2552_MONOMER or MetaCyc_GHU6_3248_MONOMER or MetaCyc_GHU6_3543_MONOMER or MetaCyc_GHU6_3650_MONOMER or MetaCyc_GHU6_3676_MONOMER or MetaCyc_GHU6_3967_MONOMER or MetaCyc_GHU6_4150_MONOMER or MetaCyc_GHU6_4162_MONOMER or MetaCyc_GHU6_4566_MONOMER or MetaCyc_GHU6_4712_MONOMER or MetaCyc_GHU6_4736_MONOMER or MetaCyc_GHU6_4742_MONOMER | -
MNXR22393_i | 3 H(+) + L-threonate + oxalate(2-) <=> hydrogen peroxide + dehydroascorbate (bicyclic form) | intracellular | - | - | -
MNXR22392_i | H(+) + H2O + L-dehydroascorbate <=> dehydroascorbate (bicyclic form) | intracellular | - | - | -
MNXR22391_i | H(+) + 2,3-diketogulonate <=> dehydroascorbate (bicyclic form) | intracellular | - | - | -
MNXR22397_i | 3 H(+) + cyclic-2,3-O-oxalyl-L-threonate <=> dehydroascorbate (bicyclic form) | intracellular | - | - | -
MNXR62056_i | succinate(2-) + oxalyl-CoA(5-) <=> oxalate(2-) + succinyl-CoA | intracellular | 2.8.3.2 | - | -
MNXR64196_i | H2O + (S)-2,3,4,5-tetrahydrodipicolinate(2-) + succinyl-CoA <=> CoA + L-2-succinylamino-6-oxoheptanedioate(3-) | intracellular | 2.3.1.117 | MetaCyc_GHU6_2497_MONOMER | -
MNXR62144_i | succinate(2-) + 4-methyl-3-oxoadipyl-CoA <=> 4-methyl-3-oxoadipate + succinyl-CoA | intracellular | 2.8.3.6 | MetaCyc_GHU6_3710_MONOMER or MetaCyc_GHU6_3711_MONOMER or MetaCyc_GHU6_3976_MONOMER or MetaCyc_GHU6_3977_MONOMER | -
MNXR63213_i | CoA + 3-oxoadipyl-CoA(5-) <=> acetyl-CoA(4-) + succinyl-CoA | intracellular | 2.3.1.174 | MetaCyc_GHU6_3978_MONOMER | -
MNXR61631_i | 3-oxoadipate + succinyl-CoA <=> 3-oxoadipyl-CoA(5-) + succinate(2-) | intracellular | 2.8.3.6 | MetaCyc_GHU6_3710_MONOMER or MetaCyc_GHU6_3711_MONOMER or MetaCyc_GHU6_3976_MONOMER or MetaCyc_GHU6_3977_MONOMER | -
MNXR52112_i | succinate(2-) + a menaquinone <=> a menaquinol + fumarate(2-) | intracellular | 1.3.5.4 | MetaCyc_GHU6_1031_MONOMER or MetaCyc_GHU6_3027_MONOMER or MetaCyc_GHU6_4375_MONOMER or MetaCyc_GHU6_4747_MONOMER | -
MNXR63934_i | protoporphyrinogen(2-) + 3 a menaquinone <=> 3 a menaquinol + Protoporphyrin | intracellular | 1.3.5.3 | - | -
MNXR52433_i | H2O + trimethylamine + a menaquinone <=> H(+) + a menaquinol + trimethylamine N-oxide | intracellular | 1.7.2.3 | MetaCyc_GHU6_483_MONOMER | -